One subsystem of blankName (saracardoso/Metabolic_Models), a genome-scale metabolic model of Homo sapiens: 32 reactions and 24 genes.

- LacCer pool + UDP-N-acetyl-D-galactosamine -> GA2 + H+ + UDP in the cytosol. MAR00815 (EC 2.4.1.92), encoded by B4GALNT1.
- GA2 + UDP-galactose -> GA1 + H+ + UDP in the cytosol. MAR00816 (EC 2.4.1.62), encoded by B3GALT4. Closed in the default model.
- CMP-N-acetylneuraminate + GA1 -> CMP + GM1b + H+ in the cytosol. MAR00817 (EC 2.4.99.4), encoded by ST3GAL1 or ST3GAL4 or ST3GAL2. Closed in the default model.
- CMP-N-acetylneuraminate + GM1b -> CMP + GD1c + H+ in the cytosol. MAR00822 (EC 2.4.99.-), encoded by ST8SIA5. Closed in the default model.
- CMP-N-acetylneuraminate + GM1b -> CMP + GD1a + H+ in the cytosol. MAR00823 (EC 2.4.99.-, 2.4.99.7), encoded by ST6GALNAC5 or ST6GALNAC4 or ST6GALNAC6 or ST6GALNAC3. Closed in the default model.
- GD1a + H2O -> GM1 + N-acetylneuraminate in the cytosol. MAR00838 (EC 3.2.1.18), encoded by NEU2 or NEU3 or NEU4 or NEU1. Closed in the default model.
- GM1 + H2O -> galactose + GM2 in the cytosol. MAR00830 (EC 3.2.1.23), encoded by LCT and GLB1L and GLB1 and TMPPE. Closed in the default model.
- GM2 + H2O -> GM3 + N-acetylgalactosamine in the cytosol. MAR00828 (EC 3.2.1.52), encoded by HEXB or HEXD or HEXA.
- GM3 + H2O -> LacCer pool + N-acetylneuraminate in the cytosol. MAR00825 (EC 3.2.1.18), encoded by NEU2 or NEU3 or NEU4 or NEU1. Closed in the default model.
- CMP-N-acetylneuraminate + LacCer pool -> CMP + GM3 + H+ in the cytosol. MAR00824 (EC 2.4.99.9), encoded by ST3GAL5. Closed in the default model.
- GM3 + UDP-N-acetyl-D-galactosamine -> GM2 + H+ + UDP in the cytosol. MAR00827 (EC 2.4.1.92), encoded by B4GALNT1.
- GM2 + UDP-galactose -> GM1 + H+ + UDP in the cytosol. MAR00829 (EC 2.4.1.62), encoded by B3GALT4. Closed in the default model.
- CMP-N-acetylneuraminate + GM1 -> CMP + GD1a + H+ in the cytosol. MAR00837 (EC 2.4.99.4), encoded by ST3GAL1 or ST3GAL4 or ST3GAL2. Closed in the default model.
- CMP-N-acetylneuraminate + GD1a -> CMP + GT1a + H+ in the cytosol. MAR00839 (EC 2.4.99.-), encoded by ST8SIA5. Closed in the default model.
- CMP-N-acetylneuraminate + GT1a -> CMP + GQ1b + H+ in the cytosol. MAR00854 (EC 2.4.99.8), encoded by ST8SIA1. Closed in the default model.
- GQ1b + H2O -> GT1b + N-acetylneuraminate in the cytosol. MAR00847 (EC 3.2.1.18), encoded by NEU2 or NEU3 or NEU4 or NEU1.
- GT1b + H2O -> GD1b + N-acetylneuraminate in the cytosol. MAR00845 (EC 3.2.1.18), encoded by NEU2 or NEU3 or NEU4 or NEU1.
- CMP-N-acetylneuraminate + GD1b -> CMP + GT1b + H+ in the cytosol. MAR00844 (EC 2.4.99.4), encoded by ST3GAL1 or ST3GAL4 or ST3GAL2. Closed in the default model.
- CMP-N-acetylneuraminate + GT1b -> CMP + GQ1b + H+ in the cytosol. MAR00846 (EC 2.4.99.-), encoded by ST8SIA5. Closed in the default model.
- CMP-N-acetylneuraminate + GT1b -> CMP + GQ1balpha + H+ in the cytosol. MAR00848 (EC 2.4.99.-), encoded by ST6GALNAC6.
- CMP-N-acetylneuraminate + GD1a -> CMP + GT1b + H+ in the cytosol. MAR00853 (EC 2.4.99.8), encoded by ST8SIA1. Closed in the default model.
- CMP-N-acetylneuraminate + GM1 -> CMP + GD1b + H+ in the cytosol. MAR00852 (EC 2.4.99.8), encoded by ST8SIA1. Closed in the default model.
- GM2 + H2O -> GA2 + N-acetylneuraminate in the cytosol. MAR00850 (EC 3.2.1.18), encoded by NEU2 or NEU3 or NEU4 or NEU1. Closed in the default model.
- GA2 + H2O -> LacCer pool + N-acetylgalactosamine in the cytosol. MAR00821 (EC 3.2.1.52), encoded by HEXB or HEXD or HEXA.
- CMP-N-acetylneuraminate + GA2 -> CMP + GM2 + H+ in the cytosol. MAR00849 (EC 2.4.99.9), encoded by ST6GALNAC2 or ST3GAL5. Closed in the default model.
- CMP-N-acetylneuraminate + GM2 -> CMP + GD2 + H+ in the cytosol. MAR00851 (EC 2.4.99.8), encoded by ST8SIA1. Closed in the default model.
- GD2 + UDP-galactose -> GD1b + H+ + UDP in the cytosol. MAR00843 (EC 2.4.1.62), encoded by B3GALT4. Closed in the default model.
- CMP-N-acetylneuraminate + GM3 -> CMP + GD3 + H+ in the cytosol. MAR00841 (EC 2.4.99.8), encoded by ST8SIA1. Closed in the default model.
- GD3 + UDP-N-acetyl-D-galactosamine -> GD2 + H+ + UDP in the cytosol. MAR00842 (EC 2.4.1.92), encoded by B4GALNT1. Closed in the default model.
- CMP-N-acetylneuraminate + GD3 -> CMP + GT3 + H+ in the cytosol. MAR00855 (EC 2.4.99.8, 2.4.99.-), encoded by ST8SIA5 or ST8SIA1. Closed in the default model.
- GA1 + H2O -> GA2 + galactose in the cytosol. MAR00819 (EC 3.2.1.23), encoded by LCT and GLB1L and GLB1 and TMPPE. Closed in the default model.
- CMP-N-acetylneuraminate + GA1 -> CMP + GM1 + H+ in the cytosol. MAR00820 (EC 2.4.99.9), encoded by ST3GAL5. Closed in the default model.

Genes: B4GALNT1, B3GALT4, ST3GAL1, ST3GAL4, ST3GAL2, LCT, GLB1L, GLB1, TMPPE, ST3GAL5, HEXB, HEXD, HEXA, ST8SIA5, ST6GALNAC5, ST6GALNAC4, ST6GALNAC6, ST6GALNAC3, NEU2, NEU3, NEU4, NEU1, ST8SIA1, ST6GALNAC2

Subsystem: Glycosphingolipid biosynthesis-ganglio series